Oxidative Phosphorylation in an organism or community that the file does not name
Subsystem of LF_bin_16_pep (JianfengLiu1/Biohydrogen_GEMs_iMeta), a genome-scale metabolic model of an organism or community that the file does not name. It holds 8 reactions and 7 genes.
The model file names no subsystems; reactions are grouped by the subsystem or pathway that their identifiers have in BiGG, VMH, KEGG or MetaCyc, so a group may be only a fragment of its pathway.

- ATP [cytosol] + Calcium [extracellular space] + H2O [cytosol] => ADP [cytosol] + Calcium [cytosol] + H+ [cytosol] + Phosphate [cytosol]. Calcium transport via ABC system (EC 3.6.3.8), no gene assigned.
- Hydrogen [cytosol] + 2 H+ [cytosol] + Ubiquinone-8 [cytosol] => 2 H+ [periplasm] + Ubiquinol-8 [cytosol]. Hydrogenase (ubiquinone-8: 2 protons) (periplasm), encoded by LF_bin_16_GM000461 and LF_bin_16_GM000707.
- 4 H+ [cytosol] + NADH [cytosol] + Ubiquinone-8 [cytosol] => 3 H+ [periplasm] + NAD+ [cytosol] + Ubiquinol-8 [cytosol]. NADH dehydrogenase (ubiquinone-8 & 3 protons) (periplasm) (EC 1.6.5.3), encoded by LF_bin_16_GM001258.
- 4 H+ [cytosol] + Menaquinone 8 [cytosol] + NADH [cytosol] => 3 H+ [periplasm] + Menaquinol 8 [cytosol] + NAD+ [cytosol]. NADH dehydrogenase (menaquinone-8 & 3 protons) (periplasm) (EC 1.6.5.3), encoded by LF_bin_16_GM001258.
- NAD+ + NADPH => NADH + NADP+ in the cytosol. NAD transhydrogenase (EC 1.6.1.1, 1.6.1.2, 1.6.1.3), encoded by LF_bin_16_GM000949 or (LF_bin_16_GM000947 and LF_bin_16_GM000949).
- 2 H+ [cytosol] + Nitrate [cytosol] + Ubiquinol-8 [cytosol] => H2O [cytosol] + 2 H+ [extracellular space] + Nitrite [cytosol] + Ubiquinone-8 [cytosol]. Nitrate reductase (Ubiquinol-8), no gene assigned.
- 2 H+ [periplasm] + NADH [cytosol] + NADP+ [cytosol] => 2 H+ [cytosol] + NAD+ [cytosol] + NADPH [cytosol]. NAD(P) transhydrogenase (periplasm) (EC 1.6.1.1), encoded by LF_bin_16_GM000949 or (LF_bin_16_GM000947 and LF_bin_16_GM000949).
- H+ + NADPH + Oxidized thioredoxin => NADP+ + Reduced thioredoxin in the cytosol. Thioredoxin reductase (NADPH) (EC 1.6.4.5, 1.8.1.9), encoded by LF_bin_16_GM000366 or LF_bin_16_GM001109.